Threonine and Lysine Metabolism in Bacillus subtilis subsp. subtilis str. 168
Subsystem of al2.chip20-batch13.240401_constrained (YahyaFarooqi/AntiGEM), a genome-scale metabolic model of Bacillus subtilis subsp. subtilis str. 168. It holds 9 reactions and 11 genes.
The model file names no subsystems; reactions are grouped by the subsystem or pathway that their identifiers have in BiGG, VMH, KEGG or MetaCyc, so a group may be only a fragment of its pathway.

1. Aspartate kinase, EC 2.7.2.4
   L-Aspartate + ATP => 4-Phospho-L-aspartate + ADP  (cytosol)
   Genes: dapG or lysCA or thrD

2. Aspartate-semialdehyde dehydrogenase, EC 1.2.1.11
   4-Phospho-L-aspartate + H+ + Nicotinamide adenine dinucleotide phosphate - reduced => L-Aspartate 4-semialdehyde + Nicotinamide adenine dinucleotide phosphate + Phosphate  (cytosol)
   Genes: asd

3. Dihydrodipicolinate synthase
   L-Aspartate 4-semialdehyde + Pyruvate => 2,3-Dihydrodipicolinate + 2 H2O + H+  (cytosol)
   Genes: dapA

4. Dihydrodipicolinate reductase (NADPH), EC 1.3.1.26
   2,3-Dihydrodipicolinate + H+ + Nicotinamide adenine dinucleotide phosphate - reduced => Nicotinamide adenine dinucleotide phosphate + 2,3,4,5-Tetrahydrodipicolinate  (cytosol)
   Genes: dapB

5. Homoserine dehydrogenase (NADPH), EC 1.1.1.3
   L-Aspartate 4-semialdehyde + H+ + Nicotinamide adenine dinucleotide phosphate - reduced => L-Homoserine + Nicotinamide adenine dinucleotide phosphate  (cytosol)
   Genes: hom

6. Homoserine kinase, EC 2.7.1.39
   ATP + L-Homoserine => ADP + H+ + O-Phospho-L-homoserine  (cytosol)
   Genes: thrB

7. Threonine synthase, EC 4.2.3.1
   H2O + O-Phospho-L-homoserine => Phosphate + L-Threonine  (cytosol)
   Genes: thrC

8. Diaminopimelate epimerase, EC 5.1.1.7
   LL-2,6-Diaminoheptanedioate => Meso-2,6-Diaminoheptanedioate  (cytosol)
   Genes: dapF

9. Diaminopimelate decarboxylase, EC 4.1.1.20
   Meso-2,6-Diaminoheptanedioate + H+ => CO2 + L-Lysine  (cytosol)
   Genes: lysA

Genes: asd, dapG, lysCA, thrD, lysA, dapF, dapB, dapA, hom, thrB, thrC